modelSCE_Amylase (edkerk/pcSecYeastSpecies): Reactions with no subsystem (part 87 of 132)
Organism: Saccharomyces cerevisiae S288C
21266 reactions and 874 genes.

17339. YOL097C Misfolding (YOL097C_degradation_misfolding_c)
   YOL097C_misfolding -> YOL097C_subunit  (cytoplasm)

17340. r_YOL097C_subunit_degradation
   561 H2O + 561 ATP + YOL097C_subunit -> 561 H+ + 561 phosphate + 28 L-glutamate + 9 L-methionine + 22 L-alanine + 22 L-glutamine + 561 ADP + 35 L-aspartate + 25 L-glycine + 16 L-arginine + 11 L-asparagine + 24 L-serine + 6 L-cysteine + 9 L-histidine + 19 L-isoleucine + 21 L-proline + 27 L-threonine + 3 L-tryptophan + 12 L-tyrosine + 33 L-leucine + 44 L-lysine + 35 L-phenylalanine + 32 L-valine  (cytoplasm)

17341. YOL103W_Post_translation_PSTA_sec_RAC_complex
   YOL103W_peptide -> YOL103W_translocate_1  (cytoplasm)

17342. YOL103W_Post_translation_PSTA_sec_Ssa1_Ydj1_Snl1_complex
   H2O + ATP + YOL103W_translocate_1 -> H+ + phosphate + ADP + YOL103W_translocate_2  (cytoplasm)

17343. YOL103W_Post_translation_PSTA_sec_SEC61SEC63C_complex
   YOL103W_translocate_2 -> YOL103W_translocate_3  (cytoplasm)

17344. YOL103W_ERNG_NG_OSTC_complex ER N-glycosylation (YOL103W_ERNG_NG_sec_OSTC_complex)
   Glucose(3)Mannose(9)GlucoseNAc(2)-PP-dolichol + YOL103W -> dolichyl phosphate + YOL103W_G3M9  (endoplasmic reticulum)

17345. YOL103W_ERNG_FLI_NG_Cwh41p_complex ER Glycan trimming I (YOL103W_ERNG_FLI_NG_sec_Cwh41p_complex)
   H2O + YOL103W_G3M9 -> D-glucose + YOL103W_G2M9  (endoplasmic reticulum)

17346. YOL103W_ERNG_FLII_NG_Rot2p_complex ER Glycan trimming II (YOL103W_ERNG_FLII_NG_sec_Rot2p_complex)
   H2O + YOL103W_G2M9 -> D-glucose + YOL103W_G1M9  (endoplasmic reticulum)

17347. YOL103W_ERNG_FLIII_NG_Rot2p_complex ER Glycan trimming III (YOL103W_ERNG_FLIII_NG_sec_Rot2p_complex)
   H2O + YOL103W_G1M9 -> D-glucose + YOL103W_M9  (endoplasmic reticulum)

17348. YOL103W_ERNG_FLIV_NG_Mns1p_complex ER demanosylation I (YOL103W_ERNG_FLIV_NG_sec_Mns1p_complex)
   H2O + YOL103W_M9 -> D-mannose + YOL103W_M8  (endoplasmic reticulum)

17349. YOL103W_M8_COPII_TransM_ERGL1B_sec_Sec12p_Sar1p_Sec23p_Sec24p_Bet1p_Bos1p_complex Pre budding complex forming for soluble proteins (YOL103W_COPII_TransM_ERGL1B_sec_Sec12p_Sar1p_Sec23p_Sec24p_Bet1p_Bos1p_complex)
   H2O + GTP + YOL103W_M8 -> H+ + phosphate + GDP + YOL103W_M8_COP_coated  (endoplasmic reticulum)

17350. YOL103W M9 ERAD misfold sec Kar2p complex (YOL103W_misfold_ERAD_sec_Kar2p_complex)
   15 H2O + 15 ATP + YOL103W_M9 -> 15 H+ + 15 phosphate + 15 ADP + YOL103W_M9_misf  (endoplasmic reticulum)

17351. YOL103W M9 ERAD2B (YOL103W_ERAD2B)
   YOL103W_M9_misf -> YOL103W_M9_misf_G1  (endoplasmic reticulum)

17352. YOL103W_M9_ER demanosylation_s_ERAD3A_sec_Mns1p_complex (YOL103W_ERAD3A_sec_Mns1p_complex)
   H2O + YOL103W_M9_misf_G1 -> D-mannose + YOL103W_M9_misf_G2  (endoplasmic reticulum)

17353. YOL103W_M9_ERNG_FL_NG_Htm1p_Pdi1P complex ER demanosylation (YOL103W_ERAD4A_sec_Mnl1p_Pdi1p_complex)
   H2O + YOL103W_M9_misf_G2 -> D-mannose + YOL103W_M9_misf_G3  (endoplasmic reticulum)

17354. YOL103W M9 GPImisfoldII (YOL103W_ERAD5B)
   YOL103W_M9_misf_G3 -> YOL103W_M9_misf_G4  (endoplasmic reticulum)

17355. YOL103W_M9_Survaliancecplx formation of misfoled protein_Yos9p_Hrd3p_Hrd1p_Usa1p_Der1p (YOL103W_ERADL_sec_Cue1p_Ubc6p_Ubc7p_Yos9p_Hrd1p_Hrd3p_Der1p_Usa1p_complex)
   YOL103W_M9_misf_G4 -> YOL103W_M9_misf_G5  (endoplasmic reticulum)

17356. YOL103W M9 cycle accumulation (YOL103W_cycle_accumulation)
   YOL103W_M9_misf -> YOL103W_M9_misf2  (endoplasmic reticulum)

17357. YOL103W M9 cycle accumulation sec acc kar2p complex (YOL103W_cycle_accumulation_sec_acc_Kar2p_complex)
   150 H2O + 150 ATP + YOL103W_M9_misf2 -> 150 H+ + 150 phosphate + 150 ADP + YOL103W_M9_misfolding_acc  (endoplasmic reticulum)

17358. YOL122C_Post_translation_PSTA_sec_RAC_complex
   YOL122C_peptide -> YOL122C_translocate_1  (cytoplasm)

17359. YOL122C_Post_translation_PSTA_sec_Ssa1_Ydj1_Snl1_complex
   H2O + ATP + YOL122C_translocate_1 -> H+ + phosphate + ADP + YOL122C_translocate_2  (cytoplasm)

17360. YOL122C_Post_translation_PSTA_sec_SEC61SEC63C_complex
   YOL122C_translocate_2 -> YOL122C_translocate_3  (cytoplasm)

17361. YOL126C folding into c (YOL126C_folding_c)
   YOL126C_peptide -> YOL126C_folding  (cytoplasm)

17362. YOL126C Misfolding (YOL126C_misfold_c)
   YOL126C_folding -> YOL126C_misfolding  (cytoplasm)

17363. YOL126C Misfolding (YOL126C_degradation_misfolding_c)
   YOL126C_misfolding -> YOL126C_subunit  (cytoplasm)

17364. r_YOL126C_subunit_degradation
   490 H2O + 490 ATP + YOL126C_subunit -> 490 H+ + 490 phosphate + 14 L-glutamate + 10 L-methionine + 24 L-alanine + 16 L-glutamine + 490 ADP + 20 L-aspartate + 28 L-glycine + 14 L-arginine + 24 L-asparagine + 37 L-serine + 5 L-cysteine + 11 L-histidine + 33 L-isoleucine + 20 L-proline + 14 L-threonine + 10 L-tyrosine + 38 L-leucine + 17 L-lysine + 9 L-phenylalanine + 34 L-valine  (cytoplasm)

17365. YOL130W_Post_translation_PSTA_sec_RAC_complex
   YOL130W_peptide -> YOL130W_translocate_1  (cytoplasm)

17366. YOL130W_Post_translation_PSTA_sec_Ssa1_Ydj1_Snl1_complex
   H2O + ATP + YOL130W_translocate_1 -> H+ + phosphate + ADP + YOL130W_translocate_2  (cytoplasm)

17367. YOL130W_Post_translation_PSTA_sec_SEC61SEC63C_complex
   YOL130W_translocate_2 -> YOL130W_translocate_3  (cytoplasm)

17368. YOL136C folding into c (YOL136C_folding_c)
   YOL136C_peptide -> YOL136C_folding  (cytoplasm)

17369. YOL136C Misfolding (YOL136C_misfold_c)
   YOL136C_folding -> YOL136C_misfolding  (cytoplasm)

17370. YOL136C Misfolding (YOL136C_degradation_misfolding_c)
   YOL136C_misfolding -> YOL136C_subunit  (cytoplasm)

17371. r_YOL136C_subunit_degradation
   516 H2O + 516 ATP + YOL136C_subunit -> 516 H+ + 516 phosphate + 23 L-glutamate + 5 L-methionine + 13 L-alanine + 12 L-glutamine + 516 ADP + 26 L-aspartate + 14 L-glycine + 14 L-arginine + 36 L-asparagine + 48 L-serine + 8 L-cysteine + 12 L-histidine + 29 L-isoleucine + 13 L-proline + 24 L-threonine + 15 L-tyrosine + 36 L-leucine + 22 L-lysine + 32 L-phenylalanine + 16 L-valine  (cytoplasm)

17372. YOL151W folding into c (YOL151W_folding_c)
   YOL151W_peptide -> YOL151W_folding  (cytoplasm)

17373. YOL151W Misfolding (YOL151W_misfold_c)
   YOL151W_folding -> YOL151W_misfolding  (cytoplasm)

17374. YOL151W Misfolding (YOL151W_degradation_misfolding_c)
   YOL151W_misfolding -> YOL151W_subunit  (cytoplasm)

17375. r_YOL151W_subunit_degradation
   444 H2O + 444 ATP + YOL151W_subunit -> 444 H+ + 444 phosphate + 24 L-glutamate + 7 L-methionine + 26 L-alanine + 9 L-glutamine + 444 ADP + 25 L-aspartate + 19 L-glycine + 10 L-arginine + 18 L-asparagine + 25 L-serine + 4 L-cysteine + 9 L-histidine + 19 L-isoleucine + 13 L-proline + 15 L-threonine + 3 L-tryptophan + 6 L-tyrosine + 29 L-leucine + 32 L-lysine + 22 L-phenylalanine + 28 L-valine  (cytoplasm)

17376. YOL152W_Post_translation_PSTA_sec_RAC_complex
   YOL152W_peptide -> YOL152W_translocate_1  (cytoplasm)

17377. YOL152W_Post_translation_PSTA_sec_Ssa1_Ydj1_Snl1_complex
   H2O + ATP + YOL152W_translocate_1 -> H+ + phosphate + ADP + YOL152W_translocate_2  (cytoplasm)

17378. YOL152W_Post_translation_PSTA_sec_SEC61SEC63C_complex
   YOL152W_translocate_2 -> YOL152W_translocate_3  (cytoplasm)

17379. YOL156W_Post_translation_PSTA_sec_RAC_complex
   YOL156W_peptide -> YOL156W_translocate_1  (cytoplasm)

17380. YOL156W_Post_translation_PSTA_sec_Ssa1_Ydj1_Snl1_complex
   H2O + ATP + YOL156W_translocate_1 -> H+ + phosphate + ADP + YOL156W_translocate_2  (cytoplasm)

17381. YOL156W_Post_translation_PSTA_sec_SEC61SEC63C_complex
   YOL156W_translocate_2 -> YOL156W_translocate_3  (cytoplasm)

17382. YOL156W_ERNG_NG_OSTC_complex ER N-glycosylation (YOL156W_ERNG_NG_sec_OSTC_complex)
   2 Glucose(3)Mannose(9)GlucoseNAc(2)-PP-dolichol + YOL156W -> 2 dolichyl phosphate + YOL156W_G3M9  (endoplasmic reticulum)

17383. YOL156W_ERNG_FLI_NG_Cwh41p_complex ER Glycan trimming I (YOL156W_ERNG_FLI_NG_sec_Cwh41p_complex)
   2 H2O + YOL156W_G3M9 -> 2 D-glucose + YOL156W_G2M9  (endoplasmic reticulum)

17384. YOL156W_ERNG_FLII_NG_Rot2p_complex ER Glycan trimming II (YOL156W_ERNG_FLII_NG_sec_Rot2p_complex)
   2 H2O + YOL156W_G2M9 -> 2 D-glucose + YOL156W_G1M9  (endoplasmic reticulum)

17385. YOL156W_ERNG_FLIII_NG_Rot2p_complex ER Glycan trimming III (YOL156W_ERNG_FLIII_NG_sec_Rot2p_complex)
   2 H2O + YOL156W_G1M9 -> 2 D-glucose + YOL156W_M9  (endoplasmic reticulum)

17386. YOL156W_ERNG_FLIV_NG_Mns1p_complex ER demanosylation I (YOL156W_ERNG_FLIV_NG_sec_Mns1p_complex)
   2 H2O + YOL156W_M9 -> 2 D-mannose + YOL156W_M8  (endoplasmic reticulum)

17387. YOL156W_M8_COPII_TransM_ERGL1B_sec_Sec12p_Sar1p_Sec23p_Sec24p_Bet1p_Bos1p_complex Pre budding complex forming for soluble proteins (YOL156W_COPII_TransM_ERGL1B_sec_Sec12p_Sar1p_Sec23p_Sec24p_Bet1p_Bos1p_complex)
   H2O + GTP + YOL156W_M8 -> H+ + phosphate + GDP + YOL156W_M8_COP_coated  (endoplasmic reticulum)

17388. YOL156W M9 ERAD misfold sec Kar2p complex (YOL156W_misfold_ERAD_sec_Kar2p_complex)
   14 H2O + 14 ATP + YOL156W_M9 -> 14 H+ + 14 phosphate + 14 ADP + YOL156W_M9_misf  (endoplasmic reticulum)

17389. YOL156W M9 ERAD2B (YOL156W_ERAD2B)
   YOL156W_M9_misf -> YOL156W_M9_misf_G1  (endoplasmic reticulum)

17390. YOL156W_M9_ER demanosylation_s_ERAD3A_sec_Mns1p_complex (YOL156W_ERAD3A_sec_Mns1p_complex)
   2 H2O + YOL156W_M9_misf_G1 -> 2 D-mannose + YOL156W_M9_misf_G2  (endoplasmic reticulum)

17391. YOL156W_M9_ERNG_FL_NG_Htm1p_Pdi1P complex ER demanosylation (YOL156W_ERAD4A_sec_Mnl1p_Pdi1p_complex)
   2 H2O + YOL156W_M9_misf_G2 -> 2 D-mannose + YOL156W_M9_misf_G3  (endoplasmic reticulum)

17392. YOL156W M9 GPImisfoldII (YOL156W_ERAD5B)
   YOL156W_M9_misf_G3 -> YOL156W_M9_misf_G4  (endoplasmic reticulum)

17393. YOL156W_M9_Survaliancecplx formation of misfoled protein_Yos9p_Hrd3p_Hrd1p_Usa1p_Der1p (YOL156W_ERADL_sec_Cue1p_Ubc6p_Ubc7p_Yos9p_Hrd1p_Hrd3p_Der1p_Usa1p_complex)
   YOL156W_M9_misf_G4 -> YOL156W_M9_misf_G5  (endoplasmic reticulum)

17394. YOL156W M9 cycle accumulation (YOL156W_cycle_accumulation)
   YOL156W_M9_misf -> YOL156W_M9_misf2  (endoplasmic reticulum)

17395. YOL156W M9 cycle accumulation sec acc kar2p complex (YOL156W_cycle_accumulation_sec_acc_Kar2p_complex)
   140 H2O + 140 ATP + YOL156W_M9_misf2 -> 140 H+ + 140 phosphate + 140 ADP + YOL156W_M9_misfolding_acc  (endoplasmic reticulum)

17396. YOL157C folding into c (YOL157C_folding_c)
   YOL157C_peptide -> YOL157C_folding  (cytoplasm)

17397. YOL157C Misfolding (YOL157C_misfold_c)
   YOL157C_folding -> YOL157C_misfolding  (cytoplasm)

17398. YOL157C Misfolding (YOL157C_degradation_misfolding_c)
   YOL157C_misfolding -> YOL157C_subunit  (cytoplasm)

17399. r_YOL157C_subunit_degradation
   765 H2O + 765 ATP + YOL157C_subunit -> 765 H+ + 765 phosphate + 50 L-glutamate + 11 L-methionine + 30 L-alanine + 12 L-glutamine + 765 ADP + 42 L-aspartate + 33 L-glycine + 29 L-arginine + 36 L-asparagine + 50 L-serine + 5 L-cysteine + 14 L-histidine + 34 L-isoleucine + 31 L-proline + 28 L-threonine + 20 L-tryptophan + 27 L-tyrosine + 37 L-leucine + 44 L-lysine + 36 L-phenylalanine + 21 L-valine  (cytoplasm)

17400. YOL165C folding into c (YOL165C_folding_c)
   YOL165C_peptide -> YOL165C_folding  (cytoplasm)

17401. YOL165C Misfolding (YOL165C_misfold_c)
   YOL165C_folding -> YOL165C_misfolding  (cytoplasm)

17402. YOL165C Misfolding (YOL165C_degradation_misfolding_c)
   YOL165C_misfolding -> YOL165C_subunit  (cytoplasm)

17403. r_YOL165C_subunit_degradation
   185 H2O + 185 ATP + YOL165C_subunit -> 185 H+ + 185 phosphate + 13 L-glutamate + 5 L-methionine + 14 L-alanine + 3 L-glutamine + 185 ADP + 6 L-aspartate + 11 L-glycine + 6 L-arginine + 9 L-asparagine + 9 L-serine + L-cysteine + 2 L-histidine + 11 L-isoleucine + 5 L-proline + 7 L-threonine + L-tryptophan + 3 L-tyrosine + 8 L-leucine + 12 L-lysine + 7 L-phenylalanine + 11 L-valine  (cytoplasm)

17404. YOR002W_Post_translation_PSTA_sec_RAC_complex
   YOR002W_peptide -> YOR002W_translocate_1  (cytoplasm)

17405. YOR002W_Post_translation_PSTA_sec_Ssa1_Ydj1_Snl1_complex
   H2O + ATP + YOR002W_translocate_1 -> H+ + phosphate + ADP + YOR002W_translocate_2  (cytoplasm)

17406. YOR002W_Post_translation_PSTA_sec_SEC61SEC63C_complex
   YOR002W_translocate_2 -> YOR002W_translocate_3  (cytoplasm)

17407. YOR011W_Post_translation_PSTA_sec_RAC_complex
   YOR011W_peptide -> YOR011W_translocate_1  (cytoplasm)

17408. YOR011W_Post_translation_PSTA_sec_Ssa1_Ydj1_Snl1_complex
   H2O + ATP + YOR011W_translocate_1 -> H+ + phosphate + ADP + YOR011W_translocate_2  (cytoplasm)

17409. YOR011W_Post_translation_PSTA_sec_SEC61SEC63C_complex
   YOR011W_translocate_2 -> YOR011W_translocate_3  (cytoplasm)

17410. YOR025W folding into c (YOR025W_folding_c)
   YOR025W_peptide -> YOR025W_folding  (cytoplasm)

17411. YOR025W Misfolding (YOR025W_misfold_c)
   YOR025W_folding -> YOR025W_misfolding  (cytoplasm)

17412. YOR025W Misfolding (YOR025W_degradation_misfolding_c)
   YOR025W_misfolding -> YOR025W_subunit  (cytoplasm)

17413. r_YOR025W_subunit_degradation
   581 H2O + 581 ATP + YOR025W_subunit -> 581 H+ + 581 phosphate + 21 L-glutamate + 7 L-methionine + 15 L-alanine + 19 L-glutamine + 581 ADP + 31 L-aspartate + 27 L-glycine + 29 L-arginine + 22 L-asparagine + 43 L-serine + 12 L-cysteine + 9 L-histidine + 36 L-isoleucine + 20 L-proline + 26 L-threonine + 6 L-tryptophan + 7 L-tyrosine + 49 L-leucine + 39 L-lysine + 15 L-phenylalanine + 15 L-valine  (cytoplasm)

17414. YOR054C folding into c (YOR054C_folding_c)
   YOR054C_peptide -> YOR054C_folding  (cytoplasm)

17415. YOR054C Misfolding (YOR054C_misfold_c)
   YOR054C_folding -> YOR054C_misfolding  (cytoplasm)

17416. YOR054C Misfolding (YOR054C_degradation_misfolding_c)
   YOR054C_misfolding -> YOR054C_subunit  (cytoplasm)

17417. r_YOR054C_subunit_degradation
   876 H2O + 876 ATP + YOR054C_subunit -> 876 H+ + 876 phosphate + 42 L-glutamate + 18 L-methionine + 35 L-alanine + 20 L-glutamine + 876 ADP + 85 L-aspartate + 42 L-glycine + 24 L-arginine + 48 L-asparagine + 77 L-serine + 2 L-cysteine + 11 L-histidine + 34 L-isoleucine + 35 L-proline + 47 L-threonine + 6 L-tryptophan + 5 L-tyrosine + 40 L-leucine + 49 L-lysine + 19 L-phenylalanine + 36 L-valine  (cytoplasm)

17418. YOR067C_Post_translation_PSTA_sec_RAC_complex
   YOR067C_peptide -> YOR067C_translocate_1  (cytoplasm)

17419. YOR067C_Post_translation_PSTA_sec_Ssa1_Ydj1_Snl1_complex
   H2O + ATP + YOR067C_translocate_1 -> H+ + phosphate + ADP + YOR067C_translocate_2  (cytoplasm)

17420. YOR067C_Post_translation_PSTA_sec_SEC61SEC63C_complex
   YOR067C_translocate_2 -> YOR067C_translocate_3  (cytoplasm)

17421. YOR071C_Post_translation_PSTA_sec_RAC_complex
   YOR071C_peptide -> YOR071C_translocate_1  (cytoplasm)

17422. YOR071C_Post_translation_PSTA_sec_Ssa1_Ydj1_Snl1_complex
   H2O + ATP + YOR071C_translocate_1 -> H+ + phosphate + ADP + YOR071C_translocate_2  (cytoplasm)

17423. YOR071C_Post_translation_PSTA_sec_SEC61SEC63C_complex
   YOR071C_translocate_2 -> YOR071C_translocate_3  (cytoplasm)

17424. YOR081C_Post_translation_PSTA_sec_RAC_complex
   YOR081C_peptide -> YOR081C_translocate_1  (cytoplasm)

17425. YOR081C_Post_translation_PSTA_sec_Ssa1_Ydj1_Snl1_complex
   H2O + ATP + YOR081C_translocate_1 -> H+ + phosphate + ADP + YOR081C_translocate_2  (cytoplasm)

17426. YOR081C_Post_translation_PSTA_sec_SEC61SEC63C_complex
   YOR081C_translocate_2 -> YOR081C_translocate_3  (cytoplasm)

17427. YOR081C_ERNG_NG_OSTC_complex ER N-glycosylation (YOR081C_ERNG_NG_sec_OSTC_complex)
   10 Glucose(3)Mannose(9)GlucoseNAc(2)-PP-dolichol + YOR081C -> 10 dolichyl phosphate + YOR081C_G3M9  (endoplasmic reticulum)

17428. YOR081C_ERNG_FLI_NG_Cwh41p_complex ER Glycan trimming I (YOR081C_ERNG_FLI_NG_sec_Cwh41p_complex)
   10 H2O + YOR081C_G3M9 -> 10 D-glucose + YOR081C_G2M9  (endoplasmic reticulum)

17429. YOR081C_ERNG_FLII_NG_Rot2p_complex ER Glycan trimming II (YOR081C_ERNG_FLII_NG_sec_Rot2p_complex)
   10 H2O + YOR081C_G2M9 -> 10 D-glucose + YOR081C_G1M9  (endoplasmic reticulum)

17430. YOR081C_ERNG_FLIII_NG_Rot2p_complex ER Glycan trimming III (YOR081C_ERNG_FLIII_NG_sec_Rot2p_complex)
   10 H2O + YOR081C_G1M9 -> 10 D-glucose + YOR081C_M9  (endoplasmic reticulum)

17431. YOR081C_ERNG_FLIV_NG_Mns1p_complex ER demanosylation I (YOR081C_ERNG_FLIV_NG_sec_Mns1p_complex)
   10 H2O + YOR081C_M9 -> 10 D-mannose + YOR081C_M8  (endoplasmic reticulum)

17432. YOR081C_M8_COPII_TransM_ERGL1B_sec_Sec12p_Sar1p_Sec23p_Sec24p_Bet1p_Bos1p_complex Pre budding complex forming for soluble proteins (YOR081C_COPII_TransM_ERGL1B_sec_Sec12p_Sar1p_Sec23p_Sec24p_Bet1p_Bos1p_complex)
   H2O + GTP + YOR081C_M8 -> H+ + phosphate + GDP + YOR081C_M8_COP_coated  (endoplasmic reticulum)

17433. YOR081C M9 ERAD misfold sec Kar2p complex (YOR081C_misfold_ERAD_sec_Kar2p_complex)
   19 H2O + 19 ATP + YOR081C_M9 -> 19 H+ + 19 phosphate + 19 ADP + YOR081C_M9_misf  (endoplasmic reticulum)

17434. YOR081C M9 ERAD2B (YOR081C_ERAD2B)
   YOR081C_M9_misf -> YOR081C_M9_misf_G1  (endoplasmic reticulum)

17435. YOR081C_M9_ER demanosylation_s_ERAD3A_sec_Mns1p_complex (YOR081C_ERAD3A_sec_Mns1p_complex)
   10 H2O + YOR081C_M9_misf_G1 -> 10 D-mannose + YOR081C_M9_misf_G2  (endoplasmic reticulum)

17436. YOR081C_M9_ERNG_FL_NG_Htm1p_Pdi1P complex ER demanosylation (YOR081C_ERAD4A_sec_Mnl1p_Pdi1p_complex)
   10 H2O + YOR081C_M9_misf_G2 -> 10 D-mannose + YOR081C_M9_misf_G3  (endoplasmic reticulum)

17437. YOR081C M9 GPImisfoldII (YOR081C_ERAD5B)
   YOR081C_M9_misf_G3 -> YOR081C_M9_misf_G4  (endoplasmic reticulum)

17438. YOR081C_M9_Survaliancecplx formation of misfoled protein_Yos9p_Hrd3p_Hrd1p_Usa1p_Der1p (YOR081C_ERADL_sec_Cue1p_Ubc6p_Ubc7p_Yos9p_Hrd1p_Hrd3p_Der1p_Usa1p_complex)
   YOR081C_M9_misf_G4 -> YOR081C_M9_misf_G5  (endoplasmic reticulum)

17439. YOR081C M9 cycle accumulation (YOR081C_cycle_accumulation)
   YOR081C_M9_misf -> YOR081C_M9_misf2  (endoplasmic reticulum)

17440. YOR081C M9 cycle accumulation sec acc kar2p complex (YOR081C_cycle_accumulation_sec_acc_Kar2p_complex)
   190 H2O + 190 ATP + YOR081C_M9_misf2 -> 190 H+ + 190 phosphate + 190 ADP + YOR081C_M9_misfolding_acc  (endoplasmic reticulum)

17441. YOR099W signal peptide recognition (YOR099W_co_translation_TC_sec_SRPC_complex)
   YOR099W_peptide -> YOR099W_translocate_1  (cytoplasm)

17442. YOR099W signal peptide recognition (YOR099W_co_translation_TC_sec_SRC_complex)
   YOR099W_translocate_1 -> YOR099W_translocate_2  (cytoplasm)

17443. Biding of YOR099W-SRPC-SRC to the translocator SEC61C SRCPC and SRC dissociation (YOR099W_co_translation_TC_sec_SEC61C_complex)
   2 H2O + 2 GTP + YOR099W_translocate_2 -> H+ + 2 phosphate + 2 GDP + YOR099W_translocate_3  (cytoplasm)

17444. Biding of YOR099W-SRPC-SRC to the translocator SEC61C alternative SRCPC and SRC dissociation (YOR099W_co_translation_TC_sec_SSH1C_complex)
   2 H2O + 2 GTP + YOR099W_translocate_2 -> H+ + 2 phosphate + 2 GDP + YOR099W_translocate_3  (cytoplasm)

17445. YOR099W_ERNG_NG_OSTC_complex ER N-glycosylation (YOR099W_ERNG_NG_sec_OSTC_complex)
   Glucose(3)Mannose(9)GlucoseNAc(2)-PP-dolichol + YOR099W -> dolichyl phosphate + YOR099W_G3M9  (endoplasmic reticulum)

17446. YOR099W_ERNG_FLI_NG_Cwh41p_complex ER Glycan trimming I (YOR099W_ERNG_FLI_NG_sec_Cwh41p_complex)
   H2O + YOR099W_G3M9 -> D-glucose + YOR099W_G2M9  (endoplasmic reticulum)

17447. YOR099W_ERNG_FLII_NG_Rot2p_complex ER Glycan trimming II (YOR099W_ERNG_FLII_NG_sec_Rot2p_complex)
   H2O + YOR099W_G2M9 -> D-glucose + YOR099W_G1M9  (endoplasmic reticulum)

17448. YOR099W_ERNG_FLIII_NG_Rot2p_complex ER Glycan trimming III (YOR099W_ERNG_FLIII_NG_sec_Rot2p_complex)
   H2O + YOR099W_G1M9 -> D-glucose + YOR099W_M9  (endoplasmic reticulum)

17449. YOR099W_ERNG_FLIV_NG_Mns1p_complex ER demanosylation I (YOR099W_ERNG_FLIV_NG_sec_Mns1p_complex)
   H2O + YOR099W_M9 -> D-mannose + YOR099W_M8  (endoplasmic reticulum)

17450. YOR099W_M8_COPII_TransM_ERGL1B_sec_Sec12p_Sar1p_Sec23p_Sec24p_Bet1p_Bos1p_complex Pre budding complex forming for soluble proteins (YOR099W_COPII_TransM_ERGL1B_sec_Sec12p_Sar1p_Sec23p_Sec24p_Bet1p_Bos1p_complex)
   H2O + GTP + YOR099W_M8 -> H+ + phosphate + GDP + YOR099W_M8_COP_coated  (endoplasmic reticulum)

17451. YOR099W M9 ERAD misfold sec Kar2p complex (YOR099W_misfold_ERAD_sec_Kar2p_complex)
   10 H2O + 10 ATP + YOR099W_M9 -> 10 H+ + 10 phosphate + 10 ADP + YOR099W_M9_misf  (endoplasmic reticulum)

17452. YOR099W M9 ERAD2B (YOR099W_ERAD2B)
   YOR099W_M9_misf -> YOR099W_M9_misf_G1  (endoplasmic reticulum)

17453. YOR099W_M9_ER demanosylation_s_ERAD3A_sec_Mns1p_complex (YOR099W_ERAD3A_sec_Mns1p_complex)
   H2O + YOR099W_M9_misf_G1 -> D-mannose + YOR099W_M9_misf_G2  (endoplasmic reticulum)

17454. YOR099W_M9_ERNG_FL_NG_Htm1p_Pdi1P complex ER demanosylation (YOR099W_ERAD4A_sec_Mnl1p_Pdi1p_complex)
   H2O + YOR099W_M9_misf_G2 -> D-mannose + YOR099W_M9_misf_G3  (endoplasmic reticulum)

17455. YOR099W M9 GPImisfoldII (YOR099W_ERAD5B)
   YOR099W_M9_misf_G3 -> YOR099W_M9_misf_G4  (endoplasmic reticulum)

17456. YOR099W_M9_Survaliancecplx formation of misfoled protein_Yos9p_Hrd3p_Hrd1p_Usa1p_Der1p (YOR099W_ERADL_sec_Cue1p_Ubc6p_Ubc7p_Yos9p_Hrd1p_Hrd3p_Der1p_Usa1p_complex)
   YOR099W_M9_misf_G4 -> YOR099W_M9_misf_G5  (endoplasmic reticulum)

17457. YOR099W M9 cycle accumulation (YOR099W_cycle_accumulation)
   YOR099W_M9_misf -> YOR099W_M9_misf2  (endoplasmic reticulum)

17458. YOR099W M9 cycle accumulation sec acc kar2p complex (YOR099W_cycle_accumulation_sec_acc_Kar2p_complex)
   100 H2O + 100 ATP + YOR099W_M9_misf2 -> 100 H+ + 100 phosphate + 100 ADP + YOR099W_M9_misfolding_acc  (endoplasmic reticulum)

17459. YOR109W folding into c (YOR109W_folding_c)
   YOR109W_peptide -> YOR109W_folding  (cytoplasm)

17460. YOR109W Misfolding (YOR109W_misfold_c)
   YOR109W_folding -> YOR109W_misfolding  (cytoplasm)

17461. YOR109W Misfolding (YOR109W_degradation_misfolding_c)
   YOR109W_misfolding -> YOR109W_subunit  (cytoplasm)

17462. r_YOR109W_subunit_degradation
   1439 H2O + 1439 ATP + YOR109W_subunit -> 1439 H+ + 1439 phosphate + 67 L-glutamate + 18 L-methionine + 60 L-alanine + 44 L-glutamine + 1439 ADP + 66 L-aspartate + 55 L-glycine + 47 L-arginine + 53 L-asparagine + 121 L-serine + 9 L-cysteine + 21 L-histidine + 65 L-isoleucine + 57 L-proline + 70 L-threonine + 10 L-tryptophan + 42 L-tyrosine + 106 L-leucine + 83 L-lysine + 56 L-phenylalanine + 58 L-valine  (cytoplasm)

17463. YOR120W folding into c (YOR120W_folding_c)
   YOR120W_peptide -> YOR120W_folding  (cytoplasm)

17464. YOR120W Misfolding (YOR120W_misfold_c)
   YOR120W_folding -> YOR120W_misfolding  (cytoplasm)

17465. YOR120W Misfolding (YOR120W_degradation_misfolding_c)
   YOR120W_misfolding -> YOR120W_subunit  (cytoplasm)

17466. r_YOR120W_subunit_degradation
   405 H2O + 405 ATP + YOR120W_subunit -> 405 H+ + 405 phosphate + 19 L-glutamate + 4 L-methionine + 20 L-alanine + 13 L-glutamine + 405 ADP + 18 L-aspartate + 16 L-glycine + 10 L-arginine + 19 L-asparagine + 18 L-serine + 2 L-cysteine + 9 L-histidine + 22 L-isoleucine + 19 L-proline + 19 L-threonine + 7 L-tryptophan + 8 L-tyrosine + 30 L-leucine + 28 L-lysine + 8 L-phenylalanine + 24 L-valine  (cytoplasm)

17467. YOR126C folding into c (YOR126C_folding_c)
   YOR126C_peptide -> YOR126C_folding  (cytoplasm)

17468. YOR126C Misfolding (YOR126C_misfold_c)
   YOR126C_folding -> YOR126C_misfolding  (cytoplasm)

17469. YOR126C Misfolding (YOR126C_degradation_misfolding_c)
   YOR126C_misfolding -> YOR126C_subunit  (cytoplasm)

17470. r_YOR126C_subunit_degradation
   309 H2O + 309 ATP + YOR126C_subunit -> 309 H+ + 309 phosphate + 18 L-glutamate + 8 L-methionine + 17 L-alanine + 10 L-glutamine + 309 ADP + 16 L-aspartate + 16 L-glycine + 9 L-arginine + 11 L-asparagine + 12 L-serine + L-cysteine + 5 L-histidine + 18 L-isoleucine + 10 L-proline + 8 L-threonine + 4 L-tryptophan + 11 L-tyrosine + 23 L-leucine + 19 L-lysine + 14 L-phenylalanine + 9 L-valine  (cytoplasm)

17471. YOR128C folding into c (YOR128C_folding_c)
   YOR128C_peptide -> YOR128C_folding  (cytoplasm)

17472. YOR128C Misfolding (YOR128C_misfold_c)
   YOR128C_folding -> YOR128C_misfolding  (cytoplasm)

17473. YOR128C Misfolding (YOR128C_degradation_misfolding_c)
   YOR128C_misfolding -> YOR128C_subunit  (cytoplasm)

17474. r_YOR128C_subunit_degradation
   742 H2O + 742 ATP + YOR128C_subunit -> 742 H+ + 742 phosphate + 37 L-glutamate + 17 L-methionine + 48 L-alanine + 15 L-glutamine + 742 ADP + 25 L-aspartate + 36 L-glycine + 22 L-arginine + 27 L-asparagine + 39 L-serine + 9 L-cysteine + 14 L-histidine + 44 L-isoleucine + 32 L-proline + 31 L-threonine + L-tryptophan + 16 L-tyrosine + 56 L-leucine + 39 L-lysine + 15 L-phenylalanine + 49 L-valine  (cytoplasm)

17475. YOR143C folding into c (YOR143C_folding_c)
   YOR143C_peptide -> YOR143C_folding  (cytoplasm)

17476. YOR143C Misfolding (YOR143C_misfold_c)
   YOR143C_folding -> YOR143C_misfolding  (cytoplasm)

17477. YOR143C Misfolding (YOR143C_degradation_misfolding_c)
   YOR143C_misfolding -> YOR143C_subunit  (cytoplasm)

17478. r_YOR143C_subunit_degradation
   414 H2O + 414 ATP + YOR143C_subunit -> 414 H+ + 414 phosphate + 18 L-glutamate + 5 L-methionine + 6 L-alanine + 7 L-glutamine + 414 ADP + 23 L-aspartate + 16 L-glycine + 12 L-arginine + 24 L-asparagine + 20 L-serine + 8 L-cysteine + 6 L-histidine + 32 L-isoleucine + 11 L-proline + 24 L-threonine + 3 L-tryptophan + 14 L-tyrosine + 38 L-leucine + 25 L-lysine + 13 L-phenylalanine + 15 L-valine  (cytoplasm)

17479. YOR149C signal peptide recognition (YOR149C_co_translation_TC_sec_SRPC_complex)
   YOR149C_peptide -> YOR149C_translocate_1  (cytoplasm)

17480. YOR149C signal peptide recognition (YOR149C_co_translation_TC_sec_SRC_complex)
   YOR149C_translocate_1 -> YOR149C_translocate_2  (cytoplasm)

17481. Biding of YOR149C-SRPC-SRC to the translocator SEC61C SRCPC and SRC dissociation (YOR149C_co_translation_TC_sec_SEC61C_complex)
   2 H2O + 2 GTP + YOR149C_translocate_2 -> H+ + 2 phosphate + 2 GDP + YOR149C_translocate_3  (cytoplasm)

17482. Biding of YOR149C-SRPC-SRC to the translocator SEC61C alternative SRCPC and SRC dissociation (YOR149C_co_translation_TC_sec_SSH1C_complex)
   2 H2O + 2 GTP + YOR149C_translocate_2 -> H+ + 2 phosphate + 2 GDP + YOR149C_translocate_3  (cytoplasm)

17483. YOR155C folding into c (YOR155C_folding_c)
   YOR155C_peptide -> YOR155C_folding  (cytoplasm)

17484. YOR155C Misfolding (YOR155C_misfold_c)
   YOR155C_folding -> YOR155C_misfolding  (cytoplasm)

17485. YOR155C Misfolding (YOR155C_degradation_misfolding_c)
   YOR155C_misfolding -> YOR155C_subunit  (cytoplasm)

17486. r_YOR155C_subunit_degradation
   585 H2O + 585 ATP + YOR155C_subunit -> 585 H+ + 585 phosphate + 34 L-glutamate + 6 L-methionine + 24 L-alanine + 21 L-glutamine + 585 ADP + 33 L-aspartate + 28 L-glycine + 31 L-arginine + 19 L-asparagine + 34 L-serine + 4 L-cysteine + 10 L-histidine + 29 L-isoleucine + 18 L-proline + 20 L-threonine + 6 L-tryptophan + 15 L-tyrosine + 49 L-leucine + 21 L-lysine + 21 L-phenylalanine + 28 L-valine  (cytoplasm)

17487. YOR161C_Post_translation_PSTA_sec_RAC_complex
   YOR161C_peptide -> YOR161C_translocate_1  (cytoplasm)

17488. YOR161C_Post_translation_PSTA_sec_Ssa1_Ydj1_Snl1_complex
   H2O + ATP + YOR161C_translocate_1 -> H+ + phosphate + ADP + YOR161C_translocate_2  (cytoplasm)

17489. YOR161C_Post_translation_PSTA_sec_SEC61SEC63C_complex
   YOR161C_translocate_2 -> YOR161C_translocate_3  (cytoplasm)

17490. YOR161C_ERNG_NG_OSTC_complex ER N-glycosylation (YOR161C_ERNG_NG_sec_OSTC_complex)
   Glucose(3)Mannose(9)GlucoseNAc(2)-PP-dolichol + YOR161C -> dolichyl phosphate + YOR161C_G3M9  (endoplasmic reticulum)

17491. YOR161C_ERNG_FLI_NG_Cwh41p_complex ER Glycan trimming I (YOR161C_ERNG_FLI_NG_sec_Cwh41p_complex)
   H2O + YOR161C_G3M9 -> D-glucose + YOR161C_G2M9  (endoplasmic reticulum)

17492. YOR161C_ERNG_FLII_NG_Rot2p_complex ER Glycan trimming II (YOR161C_ERNG_FLII_NG_sec_Rot2p_complex)
   H2O + YOR161C_G2M9 -> D-glucose + YOR161C_G1M9  (endoplasmic reticulum)

17493. YOR161C_ERNG_FLIII_NG_Rot2p_complex ER Glycan trimming III (YOR161C_ERNG_FLIII_NG_sec_Rot2p_complex)
   H2O + YOR161C_G1M9 -> D-glucose + YOR161C_M9  (endoplasmic reticulum)

17494. YOR161C_ERNG_FLIV_NG_Mns1p_complex ER demanosylation I (YOR161C_ERNG_FLIV_NG_sec_Mns1p_complex)
   H2O + YOR161C_M9 -> D-mannose + YOR161C_M8  (endoplasmic reticulum)

17495. YOR161C_M8_COPII_TransM_ERGL1B_sec_Sec12p_Sar1p_Sec23p_Sec24p_Bet1p_Bos1p_complex Pre budding complex forming for soluble proteins (YOR161C_COPII_TransM_ERGL1B_sec_Sec12p_Sar1p_Sec23p_Sec24p_Bet1p_Bos1p_complex)
   H2O + GTP + YOR161C_M8 -> H+ + phosphate + GDP + YOR161C_M8_COP_coated  (endoplasmic reticulum)

17496. YOR161C M9 ERAD misfold sec Kar2p complex (YOR161C_misfold_ERAD_sec_Kar2p_complex)
   14 H2O + 14 ATP + YOR161C_M9 -> 14 H+ + 14 phosphate + 14 ADP + YOR161C_M9_misf  (endoplasmic reticulum)

17497. YOR161C M9 ERAD2B (YOR161C_ERAD2B)
   YOR161C_M9_misf -> YOR161C_M9_misf_G1  (endoplasmic reticulum)

17498. YOR161C_M9_ER demanosylation_s_ERAD3A_sec_Mns1p_complex (YOR161C_ERAD3A_sec_Mns1p_complex)
   H2O + YOR161C_M9_misf_G1 -> D-mannose + YOR161C_M9_misf_G2  (endoplasmic reticulum)

17499. YOR161C_M9_ERNG_FL_NG_Htm1p_Pdi1P complex ER demanosylation (YOR161C_ERAD4A_sec_Mnl1p_Pdi1p_complex)
   H2O + YOR161C_M9_misf_G2 -> D-mannose + YOR161C_M9_misf_G3  (endoplasmic reticulum)

17500. YOR161C M9 GPImisfoldII (YOR161C_ERAD5B)
   YOR161C_M9_misf_G3 -> YOR161C_M9_misf_G4  (endoplasmic reticulum)

17501. YOR161C_M9_Survaliancecplx formation of misfoled protein_Yos9p_Hrd3p_Hrd1p_Usa1p_Der1p (YOR161C_ERADL_sec_Cue1p_Ubc6p_Ubc7p_Yos9p_Hrd1p_Hrd3p_Der1p_Usa1p_complex)
   YOR161C_M9_misf_G4 -> YOR161C_M9_misf_G5  (endoplasmic reticulum)

17502. YOR161C M9 cycle accumulation (YOR161C_cycle_accumulation)
   YOR161C_M9_misf -> YOR161C_M9_misf2  (endoplasmic reticulum)

17503. YOR161C M9 cycle accumulation sec acc kar2p complex (YOR161C_cycle_accumulation_sec_acc_Kar2p_complex)
   140 H2O + 140 ATP + YOR161C_M9_misf2 -> 140 H+ + 140 phosphate + 140 ADP + YOR161C_M9_misfolding_acc  (endoplasmic reticulum)

17504. YOR163W folding into c (YOR163W_folding_c)
   YOR163W_peptide -> YOR163W_folding  (cytoplasm)

17505. YOR163W Misfolding (YOR163W_misfold_c)
   YOR163W_folding -> YOR163W_misfolding  (cytoplasm)

17506. YOR163W Misfolding (YOR163W_degradation_misfolding_c)
   YOR163W_misfolding -> YOR163W_subunit  (cytoplasm)

17507. r_YOR163W_subunit_degradation
   244 H2O + 244 ATP + YOR163W_subunit -> 244 H+ + 244 phosphate + 20 L-glutamate + 4 L-methionine + 13 L-alanine + 5 L-glutamine + 244 ADP + 11 L-aspartate + 10 L-glycine + 13 L-arginine + 9 L-asparagine + 8 L-serine + 4 L-cysteine + 6 L-histidine + 10 L-isoleucine + 11 L-proline + 11 L-threonine + 3 L-tryptophan + 5 L-tyrosine + 12 L-leucine + 20 L-lysine + 4 L-phenylalanine + 10 L-valine  (cytoplasm)

17508. YOR168W folding into c (YOR168W_folding_c)
   YOR168W_peptide -> YOR168W_folding  (cytoplasm)

17509. YOR168W Misfolding (YOR168W_misfold_c)
   YOR168W_folding -> YOR168W_misfolding  (cytoplasm)

17510. YOR168W Misfolding (YOR168W_degradation_misfolding_c)
   YOR168W_misfolding -> YOR168W_subunit  (cytoplasm)

17511. r_YOR168W_subunit_degradation
   1051 H2O + 1051 ATP + YOR168W_subunit -> 1051 H+ + 1051 phosphate + 69 L-glutamate + 16 L-methionine + 30 L-alanine + 22 L-glutamine + 1051 ADP + 47 L-aspartate + 44 L-glycine + 45 L-arginine + 43 L-asparagine + 58 L-serine + 8 L-cysteine + 16 L-histidine + 42 L-isoleucine + 42 L-proline + 48 L-threonine + 10 L-tryptophan + 35 L-tyrosine + 58 L-leucine + 78 L-lysine + 36 L-phenylalanine + 63 L-valine  (cytoplasm)

17512. YOR171C_Post_translation_PSTA_sec_RAC_complex
   YOR171C_peptide -> YOR171C_translocate_1  (cytoplasm)

17513. YOR171C_Post_translation_PSTA_sec_Ssa1_Ydj1_Snl1_complex
   H2O + ATP + YOR171C_translocate_1 -> H+ + phosphate + ADP + YOR171C_translocate_2  (cytoplasm)

17514. YOR171C_Post_translation_PSTA_sec_SEC61SEC63C_complex
   YOR171C_translocate_2 -> YOR171C_translocate_3  (cytoplasm)

17515. YOR175C_Post_translation_PSTA_sec_RAC_complex
   YOR175C_peptide -> YOR175C_translocate_1  (cytoplasm)

17516. YOR175C_Post_translation_PSTA_sec_Ssa1_Ydj1_Snl1_complex
   H2O + ATP + YOR175C_translocate_1 -> H+ + phosphate + ADP + YOR175C_translocate_2  (cytoplasm)

17517. YOR175C_Post_translation_PSTA_sec_SEC61SEC63C_complex
   YOR175C_translocate_2 -> YOR175C_translocate_3  (cytoplasm)

17518. YOR180C folding into c (YOR180C_folding_c)
   YOR180C_peptide -> YOR180C_folding  (cytoplasm)

17519. YOR180C Misfolding (YOR180C_misfold_c)
   YOR180C_folding -> YOR180C_misfolding  (cytoplasm)

17520. YOR180C Misfolding (YOR180C_degradation_misfolding_c)
   YOR180C_misfolding -> YOR180C_subunit  (cytoplasm)

17521. r_YOR180C_subunit_degradation
   352 H2O + 352 ATP + YOR180C_subunit -> 352 H+ + 352 phosphate + 14 L-glutamate + 6 L-methionine + 15 L-alanine + 10 L-glutamine + 352 ADP + 9 L-aspartate + 16 L-glycine + 4 L-arginine + 18 L-asparagine + 25 L-serine + 4 L-cysteine + 7 L-histidine + 18 L-isoleucine + 9 L-proline + 14 L-threonine + L-tryptophan + 6 L-tyrosine + 33 L-leucine + 23 L-lysine + 19 L-phenylalanine + 21 L-valine  (cytoplasm)

17522. YOR184W folding into c (YOR184W_folding_c)
   YOR184W_peptide -> YOR184W_folding  (cytoplasm)

17523. YOR184W Misfolding (YOR184W_misfold_c)
   YOR184W_folding -> YOR184W_misfolding  (cytoplasm)

17524. YOR184W Misfolding (YOR184W_degradation_misfolding_c)
   YOR184W_misfolding -> YOR184W_subunit  (cytoplasm)

17525. r_YOR184W_subunit_degradation
   513 H2O + 513 ATP + YOR184W_subunit -> 513 H+ + 513 phosphate + 27 L-glutamate + 6 L-methionine + 35 L-alanine + 13 L-glutamine + 513 ADP + 22 L-aspartate + 30 L-glycine + 8 L-arginine + 22 L-asparagine + 24 L-serine + 3 L-cysteine + 12 L-histidine + 29 L-isoleucine + 17 L-proline + 16 L-threonine + 3 L-tryptophan + 13 L-tyrosine + 35 L-leucine + 35 L-lysine + 17 L-phenylalanine + 29 L-valine  (cytoplasm)

17526. YOR190W signal peptide recognition (YOR190W_co_translation_TC_sec_SRPC_complex)
   YOR190W_peptide -> YOR190W_translocate_1  (cytoplasm)

17527. YOR190W signal peptide recognition (YOR190W_co_translation_TC_sec_SRC_complex)
   YOR190W_translocate_1 -> YOR190W_translocate_2  (cytoplasm)

17528. Biding of YOR190W-SRPC-SRC to the translocator SEC61C SRCPC and SRC dissociation (YOR190W_co_translation_TC_sec_SEC61C_complex)
   2 H2O + 2 GTP + YOR190W_translocate_2 -> H+ + 2 phosphate + 2 GDP + YOR190W_translocate_3  (cytoplasm)

17529. Biding of YOR190W-SRPC-SRC to the translocator SEC61C alternative SRCPC and SRC dissociation (YOR190W_co_translation_TC_sec_SSH1C_complex)
   2 H2O + 2 GTP + YOR190W_translocate_2 -> H+ + 2 phosphate + 2 GDP + YOR190W_translocate_3  (cytoplasm)

17530. YOR190W_ERNG_NG_OSTC_complex ER N-glycosylation (YOR190W_ERNG_NG_sec_OSTC_complex)
   Glucose(3)Mannose(9)GlucoseNAc(2)-PP-dolichol + YOR190W -> dolichyl phosphate + YOR190W_G3M9  (endoplasmic reticulum)

17531. YOR190W_ERNG_FLI_NG_Cwh41p_complex ER Glycan trimming I (YOR190W_ERNG_FLI_NG_sec_Cwh41p_complex)
   H2O + YOR190W_G3M9 -> D-glucose + YOR190W_G2M9  (endoplasmic reticulum)

17532. YOR190W_ERNG_FLII_NG_Rot2p_complex ER Glycan trimming II (YOR190W_ERNG_FLII_NG_sec_Rot2p_complex)
   H2O + YOR190W_G2M9 -> D-glucose + YOR190W_G1M9  (endoplasmic reticulum)

17533. YOR190W_ERNG_FLIII_NG_Rot2p_complex ER Glycan trimming III (YOR190W_ERNG_FLIII_NG_sec_Rot2p_complex)
   H2O + YOR190W_G1M9 -> D-glucose + YOR190W_M9  (endoplasmic reticulum)

17534. YOR190W_ERNG_FLIV_NG_Mns1p_complex ER demanosylation I (YOR190W_ERNG_FLIV_NG_sec_Mns1p_complex)
   H2O + YOR190W_M9 -> D-mannose + YOR190W_M8  (endoplasmic reticulum)

17535. YOR190W_M8_s_COPII_normal_ERGL1A_sec_Sec12p_Sar1p_Sec23p_Sec24p_Erv29p_Bet1p_Bos1p_complex Pre budding complex forming for soluble proteins (YOR190W_COPII_normal_ERGL1A_sec_Sec12p_Sar1p_Sec23p_Sec24p_Erv29p_Bet1p_Bos1p_complex)
   H2O + GTP + YOR190W_M8 -> H+ + phosphate + GDP + YOR190W_M8_COP_coated  (endoplasmic reticulum)

17536. YOR190W M9 ERAD misfold sec Kar2p complex (YOR190W_misfold_ERAD_sec_Kar2p_complex)
   11 H2O + 11 ATP + YOR190W_M9 -> 11 H+ + 11 phosphate + 11 ADP + YOR190W_M9_misf  (endoplasmic reticulum)

17537. YOR190W M9 ERAD2B (YOR190W_ERAD2B)
   YOR190W_M9_misf -> YOR190W_M9_misf_G1  (endoplasmic reticulum)

17538. YOR190W_M9_ER demanosylation_s_ERAD3A_sec_Mns1p_complex (YOR190W_ERAD3A_sec_Mns1p_complex)
   H2O + YOR190W_M9_misf_G1 -> D-mannose + YOR190W_M9_misf_G2  (endoplasmic reticulum)

17539. YOR190W_M9_ERNG_FL_NG_Htm1p_Pdi1P complex ER demanosylation (YOR190W_ERAD4A_sec_Mnl1p_Pdi1p_complex)
   H2O + YOR190W_M9_misf_G2 -> D-mannose + YOR190W_M9_misf_G3  (endoplasmic reticulum)

17540. YOR190W M9 GPImisfoldII (YOR190W_ERAD5B)
   YOR190W_M9_misf_G3 -> YOR190W_M9_misf_G4  (endoplasmic reticulum)

17541. YOR190W_M9_Survaliancecplx formation of misfoled protein_Yos9p_Hrd3p_Hrd1p_Usa1p_Der1p (YOR190W_ERADL_sec_Cue1p_Ubc6p_Ubc7p_Yos9p_Hrd1p_Hrd3p_Der1p_Usa1p_complex)
   YOR190W_M9_misf_G4 -> YOR190W_M9_misf_G5  (endoplasmic reticulum)

17542. YOR190W M9 cycle accumulation (YOR190W_cycle_accumulation)
   YOR190W_M9_misf -> YOR190W_M9_misf2  (endoplasmic reticulum)

17543. YOR190W M9 cycle accumulation sec acc kar2p complex (YOR190W_cycle_accumulation_sec_acc_Kar2p_complex)
   110 H2O + 110 ATP + YOR190W_M9_misf2 -> 110 H+ + 110 phosphate + 110 ADP + YOR190W_M9_misfolding_acc  (endoplasmic reticulum)

17544. YOR192C_Post_translation_PSTA_sec_RAC_complex
   YOR192C_peptide -> YOR192C_translocate_1  (cytoplasm)

17545. YOR192C_Post_translation_PSTA_sec_Ssa1_Ydj1_Snl1_complex
   H2O + ATP + YOR192C_translocate_1 -> H+ + phosphate + ADP + YOR192C_translocate_2  (cytoplasm)

17546. YOR192C_Post_translation_PSTA_sec_SEC61SEC63C_complex
   YOR192C_translocate_2 -> YOR192C_translocate_3  (cytoplasm)

17547. YOR202W folding into c (YOR202W_folding_c)
   YOR202W_peptide -> YOR202W_folding  (cytoplasm)

17548. YOR202W Misfolding (YOR202W_misfold_c)
   YOR202W_folding -> YOR202W_misfolding  (cytoplasm)

17549. YOR202W Misfolding (YOR202W_degradation_misfolding_c)
   YOR202W_misfolding -> YOR202W_subunit  (cytoplasm)